Generated from BioCyc Pathway/Genome Database (AgileBioFoundry/synelcyc): folate transformations I
Organism: an organism or community that the file does not name
4 reactions and 1 gene.

1. 10-Formyltetrahydrofolate amidohydrolase, EC 3.5.1.10
   a 10-formyltetrahydrofolate + H2O → a tetrahydrofolate + formate + H+  (CCO-CYTOSOL)
   Genes: SYNPCC7942_1008

2. 1.5.1.15-RXN
   a 5,10-methylenetetrahydrofolate + NAD+ → a 5,10-methenyltetrahydrofolate + NADH  (CCO-CYTOSOL)

3. 5,10-methylenetetrahydrofolate reductase, EC 1.5.7.1
   a 5,10-methylenetetrahydrofolate + 2 a reduced ferredoxin [iron-sulfur] cluster + 2 H+ → a 5-methyltetrahydrofolate + 2 an oxidized ferredoxin [iron-sulfur] cluster  (CCO-CYTOSOL)

4. 2.1.1.19-RXN-CPD-1301/TRIMETHYLSULFONIUM//CPD-7670/CPD-1302/PROTON.54.
   dimethyl sulfide + N5-methyl--tetrahydropteroyl tri-L-glutamate + H+ → tetrahydropteroyl tri-L-glutamate + trimethyl sulfonium  (CCO-CYTOSOL)